One subsystem of 2702.468 (emmamglass/bacterialvaginosis_interactions), a genome-scale metabolic model of Gardnerella vaginalis: 3 reactions and 3 genes.
The model file names no subsystems; reactions are grouped by the subsystem or pathway that their identifiers have in BiGG, VMH, KEGG or MetaCyc, so a group may be only a fragment of its pathway.
Gene identifiers with a prefix, such as cgy:CGLY_10085, appear to be sequence matches in KEGG and can belong to other species.

1. Phosphoglycolate Phosphatase, Glyoxysomal, EC 3.1.3.18
   2-Phosphoglycolate + H2O -> Glycolate + Phosphate  (cytosol)
   Genes: cgy:CGLY_10085 or gva:HMPREF0424_0795

2. Formyltetrahydrofolate Hydrolase, EC 3.5.1.10
   H2O + 10-Formyltetrahydrofolate <-> Formate + H+ + Tetrahydrofolate  (cytosol)
   Genes: hje:HacjB3_04890

3. 3-Oxalomalate Glyoxylate-Lyase (Oxaloacetate-Forming), EC 4.1.3.13
   3-Oxalomalate <-> Oxaloacetate + Glyoxalate  (cytosol)

Subsystem: Glyoxylate and dicarboxylate metabolism